noradrenaline and adrenaline degradation in an organism or community that the file does not name
Subsystem of L_lactis_310 (DriesClose/Validation-PaRMMoSaHN), a genome-scale metabolic model of an organism or community that the file does not name. It holds 59 reactions and 6 genes.

reaction | equation | compartment | EC | gene rule | PMID
2,5-dioxopentanoate:NADP+ 5-oxidoreductase | H2O + NADP + 2,5-Dioxopentanoate ⇌ 2 H+ + 2-Oxoglutarate + NADPH | cytosol | 1.2.1.3, 1.1.1.70 | MAHDIM_12250 | -
Ethanol:NAD+ oxidoreductase | NAD + Ethanol ⇌ H+ + NADH + Acetaldehyde | cytosol | 1.1.1.1 | MAHDIM_12250 | -
Acetaldehyde:NAD+ oxidoreductase | H2O + NAD + Acetaldehyde → 2 H+ + NADH + Acetate | cytosol | 1.2.1.3, 1.1.1.70 | MAHDIM_12250 | -
3-aminopropanal:NAD+ oxidoreductase | 2 H+ + NADH + beta-Alanine ⇌ H2O + NAD + 3-Aminopropanal | cytosol | 1.2.1.3, 1.1.1.70 | MAHDIM_12250 | -
Glycerol:NAD+ oxidoreductase | NAD + Glycerol ⇌ H+ + NADH + D-Glyceraldehyde | cytosol | 1.1.1.1 | MAHDIM_01965 or MAHDIM_02315 or MAHDIM_10890 or MAHDIM_12250 | -
D-Glyceraldehyde:NAD+ oxidoreductase | H2O + NAD + D-Glyceraldehyde → 2 H+ + NADH + Glycerate | cytosol | 1.2.1.3, 1.1.1.70 | MAHDIM_12250 | -
4-Aminobutyraldehyde:NAD+ oxidoreductase | H2O + NADP + 4-Aminobutanal → 2 H+ + NADPH + GABA | cytosol | 1.2.1.3, 1.1.1.70 | MAHDIM_12250 | -
Retinol:NAD+ oxidoreductase | NAD + Retinol ⇌ H+ + NADH + Retinal | cytosol | 1.1.1.1 | MAHDIM_00735 or MAHDIM_12250 | -
Tryptamine:oxygen oxidoreductase(deaminating)(flavin-containing) | H2O + O2 + Tryptamine → NH3 + H2O2 + Indoleacetaldehyde | cytosol | 1.4.3.4, 1.4.3.9 | MAHDIM_01715 | -
Indole-3-acetaldehyde:NAD+ oxidoreductase | H2O + NAD + Indoleacetaldehyde ⇌ 2 H+ + NADH + Indoleacetate | cytosol | 1.2.1.3, 1.1.1.70 | MAHDIM_12250 | -
Propane-1,3-diol:NAD+ 1-oxidoreductase | H+ + NADH + Propanal ⇌ NAD + Optal | cytosol | 1.1.1.1 | MAHDIM_12250 | -
Tyramine:oxygen oxidoreductase(deaminating)(flavin-containing) | H2O + O2 + Tyramine → NH3 + H2O2 + 4-Hydroxyphenylacetaldehyde | cytosol | 1.4.3.4, 1.4.3.9 | MAHDIM_01715 | -
4-Hydroxyphenylethanol:NAD+ oxidoreductase | NAD + Tyrosol ⇌ H+ + NADH + 4-Hydroxyphenylacetaldehyde | cytosol | 1.1.1.1 | MAHDIM_12250 | -
Aminoacetone:oxygen oxidoreductase(deaminating)(flavin-containing) | H2O + O2 + Aminoacetone → NH3 + H2O2 + 2-Oxopropanal | cytosol | 1.4.3.4, 1.4.3.9 | MAHDIM_01715 | -
ALDEHYDE DEHYDROGENASE | H2O + NAD + 2-Oxopropanal → 2 H+ + Pyruvate + NADH | cytosol | 1.2.1.3, 1.1.1.70 | MAHDIM_12250 | -
4-[(1R)-2-Amino-1-hydroxyethyl]-1,2-benzenediol:oxygen oxidoreductase(deaminating)(flavin-containing) | H2O + O2 + Arterenol → NH3 + H2O2 + 3,4-Dihydroxymandelaldehyde | cytosol | 1.4.3.4, 1.4.3.9 | MAHDIM_01715 | -
3,4-Dihydroxyphenylethyleneglycol:NAD+ oxidoreductase | NAD + 3,4-Dihydroxyphenylethyleneglycol ⇌ H+ + NADH + 3,4-Dihydroxymandelaldehyde | cytosol | 1.1.1.1 | MAHDIM_12250 | -
3,4-Dihydroxymandelaldehyde:NAD+ oxidoreductase | H2O + NAD + 3,4-Dihydroxymandelaldehyde ⇌ 2 H+ + NADH + Dihydroxymandelic acid | cytosol | 1.2.1.3, 1.1.1.70 | MAHDIM_12250 | -
4-aminobutanal:NAD+ 1-oxidoreductase | H2O + NAD + 4-Aminobutanal → 2 H+ + NADH + GABA | cytosol | 1.2.1.3, 1.1.1.70 | MAHDIM_12250 | -
Phenylethylalcohol:NAD+ oxidoreductase | NAD + 2-phenylethanol ⇌ H+ + NADH + alpha-Tolualdehyde | cytosol | 1.1.1.1 | MAHDIM_12250 | -
Phenethylamine:oxygen oxidoreductase (deaminating) | H2O + O2 + Phenethylamine → NH3 + H2O2 + alpha-Tolualdehyde | cytosol | 1.4.3.4, 1.4.3.9 | MAHDIM_01715 | -
5-Hydroxytryptamine:oxygen oxidoreductase(deaminating)(flavin-containing) | H2O + O2 + Serotonin → NH3 + H2O2 + 5-Hydroxyindoleacetaldehyde | cytosol | 1.4.3.4, 1.4.3.9 | MAHDIM_01715 | -
5-Hydroxyindoleacetaldehyde:NAD+ oxidoreductase | H2O + NAD + 5-Hydroxyindoleacetaldehyde ⇌ 2 H+ + NADH + 5-Hydroxyindoleacetate | cytosol | 1.2.1.3, 1.1.1.70 | MAHDIM_12250 | -
4-[(1R)-1-Hydroxy-2-(methylamino)ethyl]-1,2-benzenediol:oxygen oxidoreductase(deaminating)(flavin-containing) | H2O + O2 + L-Adrenaline → H2O2 + Methanamine + 3,4-Dihydroxymandelaldehyde | cytosol | 1.4.3.4, 1.4.3.9 | MAHDIM_01715 | -
2-Propyn-1-al:NAD+ oxidoreductase | H2O + NAD + 2-Propyn-1-al ⇌ 2 H+ + NADH + Propynoate | cytosol | 1.2.1.3, 1.1.1.70 | MAHDIM_12250 | -
D-Glucuronolactone:NAD+ oxidoreductase | 2 H2O + NAD + Glucurone → 3 H+ + NADH + D-Glucarate | cytosol | 1.2.1.3, 1.1.1.70 | MAHDIM_12250 | -
4-Trimethylammoniobutanal:NAD+ 1-oxidoreductase | H2O + NAD + 4-Trimethylammoniobutanal ⇌ 2 H+ + NADH + gamma-butyrobetaine | cytosol | 1.2.1.3, 1.1.1.70 | MAHDIM_12250 | -
(S)-Methylmalonate semialdehyde:NAD+ oxidoreductase | H2O + NAD + 3-Oxo-2-methylpropanoate ⇌ 2 H+ + NADH + Methylmalonate | cytosol | 1.2.1.3, 1.1.1.70 | MAHDIM_12250 | -
N-Acetylputrescine:oxygen oxidoreductase(deaminating)(flavin-containing) | H2O + O2 + N-Acetylputrescine → NH3 + H2O2 + N4-Acetylaminobutanal | cytosol | 1.4.3.4, 1.4.3.9 | MAHDIM_01715 | -
N4-Acetylaminobutanal:NAD+ oxidoreductase | H2O + NAD + N4-Acetylaminobutanal ⇌ 2 H+ + NADH + 4-Acetamidobutanoate | cytosol | 1.2.1.3, 1.1.1.70 | MAHDIM_12250 | -
Imidazole acetaldehyde:NAD+ oxidoreductase | H2O + NAD + Imidazole acetaldehyde ⇌ 2 H+ + NADH + 4-Imidazoleacetate | cytosol | 1.2.1.3, 1.1.1.70 | MAHDIM_12250 | -
4-(2-Aminoethyl)-1,2-benzenediol:oxygen oxidoreductase(deaminating)(flavin-containing) | H2O + O2 + Dopamine → NH3 + H2O2 + Protocatechuatealdehyde | cytosol | 1.4.3.4, 1.4.3.9 | MAHDIM_01715 | -
3,4-Dihydroxyphenylacetaldehyde:NAD+ oxidoreductase | H2O + NAD + Protocatechuatealdehyde ⇌ 2 H+ + NADH + Homoprotocatechuate | cytosol | 1.2.1.3, 1.1.1.70 | MAHDIM_12250 | -
N-Methylhistamine:oxygen oxidoreductase (deaminating) (copper-containing) | H2O + O2 + 3-Methylhistamine → NH3 + H2O2 + Methylimidazoleacetaldehyde | cytosol | 1.4.3.4, 1.4.3.9 | MAHDIM_01715 | -
rxn03282 | NAD + 5beta-Cholestane-3alpha,7alpha,26-triol ⇌ H+ + NADH + 3alpha,7alpha-Dihydroxy-5beta-cholestan-26-al | cytosol | 1.1.1.1 | MAHDIM_12250 | -
3alpha,7alpha-Dihydroxy-5beta-cholestan-26-al:NAD+ oxidoreductase | H2O + NAD + 3alpha,7alpha-Dihydroxy-5beta-cholestan-26-al ⇌ 2 H+ + NADH + 3alpha,7alpha-Dihydroxy-5beta-cholestanate | cytosol | 1.2.1.3, 1.1.1.70 | MAHDIM_12250 | -
3-Methoxytyramine:oxygen oxidoreductase (deaminating) (copper-containing) | H2O + O2 + 3-Methoxytyramine → NH3 + H2O2 + 3-Methoxy-4-hydroxyphenylacetaldehyde | cytosol | 1.4.3.4, 1.4.3.9 | MAHDIM_01715 | -
L-Normetanephrine:oxygen oxidoreductase (deaminating) (copper-containing) | H2O + O2 + L-Normetanephrine → NH3 + H2O2 + 3-Methoxy-4-hydroxyphenylglycolaldehyde | cytosol | 1.4.3.4, 1.4.3.9 | MAHDIM_01715 | -
3-Methoxy-4-hydroxyphenylglycolaldehyde:NAD+ oxidoreductase | H2O + NAD + 3-Methoxy-4-hydroxyphenylglycolaldehyde ⇌ 2 H+ + NADH + Vanillylmandelic acid | cytosol | 1.2.1.3, 1.1.1.70 | MAHDIM_12250 | -
L-Metanephrine:oxygen oxidoreductase (deaminating) (flavin-containing) | H2O + O2 + L-Metanephrine → H2O2 + Methanamine + 3-Methoxy-4-hydroxyphenylglycolaldehyde | cytosol | 1.4.3.4, 1.4.3.9 | MAHDIM_01715 | -
3-Hydroxykynurenamine:oxygen oxidoreductase(deaminating)(flavin-containing) | O2 + 3-Hydroxykynurenamine → NH3 + H2O2 + Quinoline-4,8-diol | cytosol | 1.4.3.4, 1.4.3.9 | MAHDIM_01715 | -
5-Hydroxykynurenamine:oxygen oxidoreductase(deaminating)(flavin-containing) | O2 + 5-Hydroxykynurenamine → NH3 + H2O2 + Quinoline-4,6-diol | cytosol | 1.4.3.4, 1.4.3.9 | MAHDIM_01715 | -
Chloroacetaldehyde:NAD+ oxidoreductase | H2O + NAD + 2-Chloroethanal ⇌ 2 H+ + NADH + Chloroacetic acid | cytosol | 1.2.1.3, 1.1.1.70 | MAHDIM_12250 | -
3-Methylbutanol:NAD(P) oxidoreductase | NAD + Isoamyl alcohol ⇌ H+ + NADH + 3-Methylbutanal | cytosol | 1.1.1.1 | MAHDIM_12250 | -
Aldehyde:NAD+ oxidoreductase | H2O + NAD + Perillaldehyde ⇌ 2 H+ + NADH + Perillic acid | cytosol | 1.2.1.3, 1.1.1.70 | MAHDIM_12250 | -
1-hydroxymethylnaphthalene:NAD+ oxidoreductase | NAD + 1-Naphthalenemethanol ⇌ H+ + NADH + 1-Naphthaldehyde | cytosol | 1.1.1.1 | MAHDIM_12250 | -
(2-naphthyl)methanol:NAD+ oxidoreductase | NAD + (2-Naphthyl)methanol ⇌ H+ + NADH + 2-Naphthaldehyde | cytosol | 1.1.1.1 | MAHDIM_12250 | -
Trichloroethanol:NAD+ oxidoreductase | H+ + NADH + Chloral hydrate → H2O + NAD + Trichloroethanol | cytosol | 1.1.1.1 | MAHDIM_12250 | -
1-octanal dehydrogenase (NAD+) | H2O + NAD + octanal ⇌ 2 H+ + NADH + octanoate | cytosol | 1.2.1.3, 1.1.1.70 | MAHDIM_12250 | -
fatty aldehyde dehydrogenase | H2O + NAD + 1-Octanal ⇌ 2 H+ + NADH + octanoate | cytosol | 1.2.1.3, 1.1.1.70 | MAHDIM_12250 | -
alcophosphamide:NAD+ oxidoreductase | H+ + NADH + Aldophosphamide ⇌ NAD + Alcophosphamide | cytosol | 1.1.1.1 | MAHDIM_12250 | -
2-phenyl-1,3-propanediol monocarbamate:NAD+ oxidoreductase | NAD + 2-Phenyl-1,3-propanediol monocarbamate ⇌ H+ + NADH + 3-Carbamoyl-2-phenylpropionaldehyde | cytosol | 1.1.1.1 | MAHDIM_12250 | -
4-hydroxy-5-phenyltetrahydro-1,3-oxazin-2-one:NAD+ oxidoreductase | NAD + 4-Hydroxy-5-phenyltetrahydro-1,3-oxazin-2-one ⇌ H+ + NADH + 5-Phenyl-1,3-oxazinane-2,4-dione | cytosol | 1.1.1.1 | MAHDIM_12250 | -
didemethylcitalopram:oxygen oxidoreductase(deaminating)(flavin-containing) | H2O + O2 + Didemethylcitalopram → NH3 + H2O2 + Citalopram aldehyde | cytosol | 1.4.3.4, 1.4.3.9 | MAHDIM_01715 | -
Citalopram:oxygen oxidoreductase(deaminating)(flavin-containing) | H2O + O2 + Citalopram → H2O2 + Citalopram aldehyde + (CH3)2NH | cytosol | 1.4.3.4, 1.4.3.9 | MAHDIM_01715 | -
Demethylcitalopram:oxygen oxidoreductase(deaminating)(flavin-containing) | H2O + O2 + Demethylcitalopram → H2O2 + Methanamine + Citalopram aldehyde | cytosol | 1.4.3.4, 1.4.3.9 | MAHDIM_01715 | -
trans-3-Chloro-2-propene-1-ol:NAD+ oxidoreductase | NAD + trans-3-Chloro-2-propene-1-ol ⇌ H+ + NADH + 3-Chloroallyl aldehyde | cytosol | 1.1.1.1 | MAHDIM_12250 | -
cis-3-Chloro-2-propene-1-ol:NAD+ oxidoreductase | NAD + cis-3-Chloro-2-propene-1-ol ⇌ H+ + NADH + cis-3-Chloroallyl aldehyde | cytosol | 1.1.1.1 | MAHDIM_12250 | -
3-Butyn-1-al:NAD+ oxidoreductase | H2O + NAD + 3-Butyn-1-al ⇌ 2 H+ + NADH + 3-Butynoate | cytosol | 1.2.1.3, 1.1.1.70 | MAHDIM_12250 | -

Genes: MAHDIM_12250, MAHDIM_01965, MAHDIM_02315, MAHDIM_10890, MAHDIM_00735, MAHDIM_01715